A KEGG organism pathway
Organism: Vibrio europaeus (Prokaryotes > Bacteria > other Gammaproteobacteria > Vibrio) (part 8 of 9)
Derived from the reference map by orthology, which does not show that the pathway is active here.

Further reactions
- UDP-N-acetylmuramoyl-L-alanyl-D-glutamyl-6-carboxy-L-lysyl-D-alanyl-D-alanine <=> Undecaprenyl-diphospho-N-acetylmuramoyl-L-alanyl-D-glutamyl-meso-2,6-diaminopimeloyl-D-alanyl-D-alanine. UDP-N-acetylmuramoyl-L-alanyl-D-glutamyl-6-carboxy-L-lysyl-D-alanyl-D-alanine + di-trans,poly-cis-Undecaprenyl phosphate <=> UMP + Undecaprenyl-diphospho-N-acetylmuramoyl-L-alanyl-D-glutamyl-meso-2,6-diaminopimeloyl-D-alanyl-D-alanine (R05630, EC 2.7.8.13). Catalysed by phospho-N-acetylmuramoyl-pentapeptide-transferase: mraY (IXK98_21105).
- Undecaprenyl-diphospho-N-acetylmuramoyl-L-alanyl-D-glutamyl-meso-2,6-diaminopimeloyl-D-alanyl-D-alanine <=> Undecaprenyl-diphospho-N-acetylmuramoyl-(N-acetylglucosamine)-L-alanyl-D-glutamyl-meso-2,6-diaminopimeloyl-D-alanyl-D-alanine. Undecaprenyl-diphospho-N-acetylmuramoyl-L-alanyl-D-glutamyl-meso-2,6-diaminopimeloyl-D-alanyl-D-alanine + UDP-N-acetyl-alpha-D-glucosamine <=> Undecaprenyl-diphospho-N-acetylmuramoyl-(N-acetylglucosamine)-L-alanyl-D-glutamyl-meso-2,6-diaminopimeloyl-D-alanyl-D-alanine + UDP (R05032, EC 2.4.1.227). Catalysed by UDP-N-acetylglucosamine--N-acetylmuramyl-(pentapeptide) pyrophosphoryl-undecaprenol N-acetylglucosamine transferase: murG (IXK98_21090).
- UDP-glucose <=> D-Glucose 1-phosphate. UDP-glucose + H2O <=> UMP + D-Glucose 1-phosphate (R00287, EC 3.6.1.9). Catalysed by nucleoside triphosphate diphosphatase: mazG.
- Sucrose <=> D-Glucose + D-Fructose. Sucrose + H2O <=> D-Fructose + D-Glucose (R00801, EC 3.2.1.10, 3.2.1.20, 3.2.1.26). Catalysed by oligo-1,6-glucosidase: IXK98_01345; alpha-glucosidase: malZ (IXK98_01330); beta-fructofuranosidase: IXK98_14835.
- alpha,alpha'-Trehalose 6-phosphate <=> D-Glucose. H2O + alpha,alpha'-Trehalose 6-phosphate <=> D-Glucose + D-Glucose 6-phosphate (R00837, EC 3.2.1.93). Catalysed by trehalose-6-phosphate hydrolase: treC (IXK98_20465).
- Cellobiose <=> D-Glucose. Cellobiose + H2O <=> 2 D-Glucose (R00306, EC 3.2.1.21). Catalysed by beta-glucosidase: IXK98_02695; beta-glucosidase: IXK98_19500.
- Cellodextrin <=> Cellobiose. Cellodextrin + (n-2) H2O <=> (n-2) D-Glucose + Cellobiose (R02887, EC 3.2.1.21). Catalysed by beta-glucosidase: IXK98_02695; beta-glucosidase: IXK98_19500.
- beta-D-Glucoside <=> D-Glucose. beta-D-Glucoside + H2O <=> D-Glucose + ROH (R03527, EC 3.2.1.21). Catalysed by beta-glucosidase: IXK98_02695; beta-glucosidase: IXK98_19500.
- 2,5-Dioxopentanoate <=> 2-Oxoglutarate. 2,5-Dioxopentanoate + NAD+ + H2O <=> 2-Oxoglutarate + NADH + H+ (R11768, EC 1.2.1.-). Catalysed by alpha-ketoglutaric semialdehyde dehydrogenase: IXK98_03240.
- 3-Dehydro-L-gulonate <=> 3-Dehydro-L-gulonate 6-phosphate. 3-Dehydro-L-gulonate + ATP <=> 3-Dehydro-L-gulonate 6-phosphate + ADP (R07127, EC 2.7.1.53). Catalysed by L-xylulokinase: IXK98_14770.
- L-Xylulose <=> L-Xylulose 5-phosphate. ATP + L-Xylulose <=> ADP + L-Xylulose 5-phosphate (R01901, EC 2.7.1.53). Catalysed by L-xylulokinase: IXK98_14770.
- O-Succinyl-L-homoserine <=> 2-Oxobutanoate. O-Succinyl-L-homoserine + H2O <=> 2-Oxobutanoate + Succinate + Ammonia (R00999, EC 2.5.1.48). Catalysed by cystathionine gamma-synthase: IXK98_23060.
- O-Succinyl-L-homoserine <=> L-Homocysteine. O-Succinyl-L-homoserine + Hydrogen sulfide <=> L-Homocysteine + Succinate (R01288, EC 2.5.1.48). Catalysed by cystathionine gamma-synthase: IXK98_23060.
- 3-Hydroxyanthranilate <=> Cinnavalininate. 2 3-Hydroxyanthranilate + 4 Oxygen <=> Cinnavalininate + 2 Superoxide + 2 Hydrogen peroxide + 2 H+ (R02670, EC 1.11.1.21). Catalysed by catalase-peroxidase: katG.
- Nicotinate D-ribonucleotide <=> Nicotinate. Nicotinate D-ribonucleotide + Diphosphate + ADP + Orthophosphate <=> Nicotinate + 5-Phospho-alpha-D-ribose 1-diphosphate + ATP + H2O + H+ (R01724, EC 6.3.4.21). Catalysed by nicotinate phosphoribosyltransferase: pncB (IXK98_14870).
- Nicotinate <=> Nicotinamide. Nicotinamide + H2O <=> Nicotinate + Ammonia (R01268, EC 3.5.1.19). Catalysed by nicotinamidase/pyrazinamidase: IXK98_14880.
- Nicotinate D-ribonucleotide <=> Deamino-NAD+. Deamino-NAD+ + H2O <=> AMP + Nicotinate D-ribonucleotide (R03004, EC 3.6.1.22, 3.6.1.9). Catalysed by NAD+ diphosphatase: nudC (IXK98_22680); nucleoside triphosphate diphosphatase: mazG.
- Nicotinate D-ribonucleotide <=> Nicotinate D-ribonucleoside. Nicotinate D-ribonucleotide + H2O <=> Nicotinate D-ribonucleoside + Orthophosphate (R03346, EC 3.1.3.5). Catalysed by 5'-nucleotidase: IXK98_08095; 5'/3'-nucleotidase: surE; 5'-nucleotidase / UDP-sugar diphosphatase: IXK98_06665, IXK98_19860.
- Nicotinate D-ribonucleoside <=> Nicotinate. Nicotinate D-ribonucleoside + Orthophosphate <=> Nicotinate + alpha-D-Ribose 1-phosphate + H+ (R02295, EC 2.4.2.1). Catalysed by purine-nucleoside phosphorylase: deoD.
- NAD+ <=> NADP+. ATP + NAD+ <=> ADP + NADP+ (R00104, EC 2.7.1.23). Catalysed by NAD+ kinase: nadK (IXK98_12345).
- NAD+ <=> NADP+. NADPH + NAD+ <=> NADP+ + NADH (R00112, EC 1.6.1.1). Catalysed by NAD(P) transhydrogenase: sthA (IXK98_23170).
- NAD+ <=> Nicotinamide. NAD+ + Histone N6-acetyl-L-lysine + H2O <=> Nicotinamide + Histone-L-lysine + O-Acetyl-ADP-ribose + H+ (R10633, EC 2.3.1.286). Catalysed by NAD-dependent protein deacetylase/lipoamidase: cobB (IXK98_16205).
- NAD+ <=> Nicotinamide. NAD+ + Protein N6-acetyl-L-lysine + H2O <=> Nicotinamide + Protein lysine + O-Acetyl-ADP-ribose + H+ (R10634, EC 2.3.1.286). Catalysed by NAD-dependent protein deacetylase/lipoamidase: cobB.
- NAD+ <=> NADP+. NADPH + NAD+ + H+ <=> NADP+ + NADH + H+ (R13176, EC 7.1.1.1). Catalysed by proton-translocating NAD(P)+ transhydrogenase subunit alpha: IXK98_00150; proton-translocating NAD(P)+ transhydrogenase subunit beta: pntB (IXK98_00145).
- dGDP <=> dGTP. dGTP + Pyruvate <=> dGDP + Phosphoenolpyruvate (R01858, EC 2.7.1.40). Catalysed by pyruvate kinase: pykF, pyk.
- dGDP <=> dGMP. ATP + dGMP <=> ADP + dGDP (R02090, EC 2.7.4.8). Catalysed by guanylate kinase: gmk.
- dCDP <=> dCMP. ATP + dCMP <=> ADP + dCDP (R01665, EC 2.7.4.25). Catalysed by CMP/dCMP kinase: IXK98_15085, cmk.
- Links Enzyme N6-(lipoyl)lysine + 4-Methyl-2-oxopentanoate and [Dihydrolipoyllysine-residue (2-methylpropanoyl)transferase] S-(3-methylbutanoyl)dihydrolipoyllysine. 4-Methyl-2-oxopentanoate + Enzyme N6-(lipoyl)lysine <=> [Dihydrolipoyllysine-residue (2-methylpropanoyl)transferase] S-(3-methylbutanoyl)dihydrolipoyllysine + CO2 (R01702, EC 1.2.4.4). Catalysed by 2-oxoisovalerate dehydrogenase E1 component subunit alpha: pdhA; 2-oxoisovalerate dehydrogenase E1 component subunit beta: IXK98_06830.
- (Alginate)n <=> Oligouronide with 4-deoxy-alpha-L-erythro-hex-4-enopyranuronosyl group (R03706, EC 4.2.2.3). Catalysed by poly(beta-D-mannuronate) lyase: IXK98_14635.
- L-Alanine <=> Pyruvate. L-Alanine + NAD+ + H2O <=> Pyruvate + Ammonia + NADH + H+ (R00396, EC 1.4.1.1). Catalysed by alanine dehydrogenase: ald (IXK98_18530).
- L-Alanine <=> D-Alanine (R00401, EC 5.1.1.1). Catalysed by alanine racemase: alr (IXK98_22410).
- Formate <=> CO2. Formate + NAD+ <=> H+ + CO2 + NADH (R00519, EC 1.17.1.9). Catalysed by formate dehydrogenase major subunit: fdhF (IXK98_02335), IXK98_16230; formate dehydrogenase iron-sulfur subunit: IXK98_16225; formate dehydrogenase subunit gamma: IXK98_16220.
- L-Citrulline <=> L-Arginine. L-Arginine + H2O <=> L-Citrulline + Ammonia (R00552, EC 3.5.3.6). Catalysed by arginine deiminase: arcA (IXK98_09700), arcA (IXK98_22090).
- L-Arginine <=> D-Arginine (R00567, EC 5.1.1.10). Catalysed by amino-acid racemase: IXK98_07695.
- Indole <=> L-Tryptophan. L-Tryptophan + H2O <=> Indole + Pyruvate + Ammonia (R00673, EC 4.1.99.1). Catalysed by tryptophanase: IXK98_05775, tnaA (IXK98_16740), IXK98_24560.
- Indole <=> L-Tryptophan. L-Serine + Indole <=> L-Tryptophan + H2O (R00674, EC 4.2.1.20). Catalysed by tryptophan synthase alpha chain: trpA; tryptophan synthase beta chain: trpB.
- Pyridoxal phosphate <=> Pyridoxamine phosphate. Pyridoxamine phosphate + H2O + Oxygen <=> Pyridoxal phosphate + Ammonia + Hydrogen peroxide (R00277, EC 1.4.3.5). Catalysed by pyridoxamine 5'-phosphate oxidase: pdxH.
- D-Gluconic acid <=> 6-Phospho-D-gluconate. ATP + D-Gluconic acid <=> ADP + 6-Phospho-D-gluconate (R01737, EC 2.7.1.12). Catalysed by gluconokinase: IXK98_02050.
- O-Phospho-L-serine <=> L-Cysteine. O-Phospho-L-serine + Hydrogen sulfide <=> L-Cysteine + Orthophosphate (R07274, EC 2.5.1.47). Catalysed by cysteine synthase: IXK98_18745, cysK.
- Thiamine <=> 5-(2-Hydroxyethyl)-4-methylthiazole + 4-Amino-5-hydroxymethyl-2-methylpyrimidine. Thiamine + H2O <=> 4-Amino-5-hydroxymethyl-2-methylpyrimidine + 5-(2-Hydroxyethyl)-4-methylthiazole + H+ (R02133, EC 3.5.99.2). Catalysed by thiaminase (transcriptional activator TenA): tenA (IXK98_04415).
- 4-Amino-5-aminomethyl-2-methylpyrimidine <=> 4-Amino-5-hydroxymethyl-2-methylpyrimidine. 4-Amino-5-aminomethyl-2-methylpyrimidine + H2O <=> 4-Amino-5-hydroxymethyl-2-methylpyrimidine + Ammonia (R09993, EC 3.5.99.2). Catalysed by thiaminase (transcriptional activator TenA): tenA.
- Thymine <=> Thymidine. Thymidine + Orthophosphate <=> Thymine + 2-Deoxy-D-ribose 1-phosphate (R01570, EC 2.4.2.2, 2.4.2.4). Catalysed by thymidine phosphorylase: deoA (IXK98_20960); purine/pyrimidine-nucleoside phosphorylase: IXK98_02115.
- Thymidine <=> dTMP. ATP + Thymidine <=> ADP + dTMP (R01567, EC 2.7.1.21). Catalysed by thymidine kinase: IXK98_13555.
- dTTP <=> dTMP. dTTP + H2O <=> dTMP + Diphosphate (R11323, EC 3.6.1.9, 3.6.1.-). Catalysed by nucleoside triphosphate diphosphatase: mazG; nucleoside triphosphate pyrophosphatase: maf.
- Thymidine <=> dTMP. dTMP + H2O <=> Thymidine + Orthophosphate (R01569, EC 3.1.3.5, 3.1.3.89, 3.1.3.-). Catalysed by 5'-nucleotidase: IXK98_08095; 5'/3'-nucleotidase: surE; 5'-deoxynucleotidase: yfbR; pyrimidine 5'-nucleotidase: yjjG; 5'-nucleotidase / UDP-sugar diphosphatase: IXK98_06665, IXK98_19860.
- 7,8-Diaminononanoate <=> 8-Amino-7-(carboxyamino)nonanoate. 7,8-Diaminononanoate + CO2 <=> 8-Amino-7-(carboxyamino)nonanoate (R12933, EC 6.3.3.3). Catalysed by dethiobiotin synthetase: bioD.
- 3-Hydroxypimeloyl-CoA <=> 3-Oxopimeloyl-CoA. 3-Hydroxypimeloyl-CoA + NAD+ <=> 3-Oxopimeloyl-CoA + NADH + H+ (R05305, EC 1.1.1.35). Catalysed by 3-hydroxyacyl-CoA dehydrogenase / enoyl-CoA hydratase / 3-hydroxybutyryl-CoA epimerase: fadJ; 3-hydroxyacyl-CoA dehydrogenase / enoyl-CoA hydratase / 3-hydroxybutyryl-CoA epimerase / enoyl-CoA isomerase: fadB.
- 3-Oxopimeloyl-CoA <=> Glutaryl-CoA. 3-Oxopimeloyl-CoA + CoA <=> Glutaryl-CoA + Acetyl-CoA (R05586, EC 2.3.1.16). Catalysed by acetyl-CoA acyltransferase: fadA, fadI.
- Biotin <=> Biotinyl-5'-AMP. ATP + Biotin <=> Diphosphate + Biotinyl-5'-AMP (R01074, EC 6.3.4.15). Catalysed by BirA family transcriptional regulator, biotin operon repressor / biotin---[acetyl-CoA-carboxylase] ligase: birA (IXK98_09495).
- Biotinyl-5'-AMP <=> Holo-[carboxylase]. Biotinyl-5'-AMP + Apo-[carboxylase] <=> AMP + Holo-[carboxylase] (R05145, EC 6.3.4.15). Catalysed by BirA family transcriptional regulator, biotin operon repressor / biotin---[acetyl-CoA-carboxylase] ligase: birA.
- (S)-Ureidoglycolate <=> Urea. (S)-Ureidoglycolate <=> Glyoxylate + Urea (R00776, EC 4.3.2.3). Catalysed by ureidoglycolate lyase: IXK98_03110.
- Urea <=> HCO3-. Urea + 2 H2O <=> HCO3- + 2 Ammonia (R13420, EC 3.5.1.5). Catalysed by urease subunit alpha: ureC (IXK98_03045); urease subunit beta: IXK98_03050; urease subunit gamma: ureA (IXK98_03055).
- HCO3- <=> CO2. HCO3- + H+ <=> CO2 + H2O (R10092, EC 4.2.1.1). Catalysed by carbonic anhydrase: can (IXK98_10930); carbonic anhydrase: IXK98_08240.
- Starch <=> Dextrin. Starch <=> Dextrin + Maltose (R02112, EC 3.2.1.1). Catalysed by alpha-amylase: IXK98_01035, IXK98_02145, IXK98_06330.
- Maltodextrin <=> Maltose. Maltodextrin + H2O <=> Maltose (R11262, EC 3.2.1.1). Catalysed by alpha-amylase: IXK98_01035, IXK98_02145, IXK98_06330.
- Maltose <=> D-Glucose. Maltose + H2O <=> 2 D-Glucose (R00028, EC 3.2.1.20). Catalysed by alpha-glucosidase: malZ.
- Maltose <=> D-Glucose. Amylose + n D-Glucose <=> n Maltose (R05196, EC 2.4.1.25). Catalysed by 4-alpha-glucanotransferase: malQ.
- S-Adenosyl-L-homocysteine <=> S-Inosyl-L-homocysteine. S-Adenosyl-L-homocysteine + H2O <=> S-Inosyl-L-homocysteine + Ammonia (R00193, EC 3.5.4.28). Catalysed by 5-methylthioadenosine/S-adenosylhomocysteine deaminase: IXK98_09820.
- Tetrahydrobiopterin <=> 4a-Hydroxytetrahydrobiopterin. L-Phenylalanine + Tetrahydrobiopterin + Oxygen <=> L-Tyrosine + 4a-Hydroxytetrahydrobiopterin (R07211, EC 1.14.16.1). Catalysed by phenylalanine-4-hydroxylase: IXK98_01450.
- 4a-Hydroxytetrahydrobiopterin <=> Dihydrobiopterin. 4a-Hydroxytetrahydrobiopterin <=> Dihydrobiopterin + H2O (R04734, EC 4.2.1.96). Catalysed by 4a-hydroxytetrahydrobiopterin dehydratase: IXK98_01445.
- Tetrahydrobiopterin <=> 7,8-Dihydrobiopterin. Tetrahydrobiopterin + NADP+ <=> 7,8-Dihydrobiopterin + NADPH + H+ (R11765, EC 1.5.1.3). Catalysed by dihydrofolate reductase: folA.
- Naringenin <=> Naringenin 7-O-beta-D-glucoside. Naringenin 7-O-beta-D-glucoside + H2O <=> Naringenin + beta-D-Glucose (R13081, EC 3.2.1.21). Catalysed by beta-glucosidase: IXK98_02695; beta-glucosidase: IXK98_19500.
- N-Acetylneuraminate <=> N-Acetyl-D-mannosamine. N-Acetylneuraminate <=> N-Acetyl-D-mannosamine + Pyruvate (R01811, EC 4.1.3.3). Catalysed by N-acetylneuraminate lyase: IXK98_05320.
- (S)-4-Hydroxymandelonitrile <=> Dhurrin. Dhurrin + H2O <=> (S)-4-Hydroxymandelonitrile + beta-D-Glucose (R10035, EC 3.2.1.21). Catalysed by beta-glucosidase: IXK98_02695; beta-glucosidase: IXK98_19500.
- Galactosylceramide <=> GM4. Galactosylceramide + N-Acetylneuraminate <=> GM4 + H2O (R04018, EC 3.2.1.18). Catalysed by sialidase: IXK98_05340.
- Reduced FMN <=> Prenylated FMNH2. Dimethylallyl phosphate + Reduced FMN <=> Prenylated FMNH2 + Orthophosphate (R11225, EC 2.5.1.129). Catalysed by flavin prenyltransferase: IXK98_22280.
- S-(Hydroxymethyl)glutathione <=> S-Formylglutathione. S-(Hydroxymethyl)glutathione + NAD+ <=> S-Formylglutathione + NADH + H+ (R06983, EC 1.1.1.284). Catalysed by S-(hydroxymethyl)glutathione dehydrogenase / alcohol dehydrogenase: IXK98_23180.
- S-Formylglutathione <=> Formate. S-Formylglutathione + H2O <=> Formate + Glutathione (R00527, EC 3.1.2.12). Catalysed by S-formylglutathione hydrolase: fghA (IXK98_23175).
- Trimethylamine <=> Trimethylamine N-oxide. Trimethylamine + 2 Ferricytochrome c + H2O <=> Trimethylamine N-oxide + 2 Ferrocytochrome c + 2 H+ (R02560, EC 1.7.2.3). Catalysed by trimethylamine-N-oxide reductase (cytochrome c): torA (IXK98_13805).
- Molybdoenzyme molybdenum cofactor <=> Guanylyl molybdenum cofactor. Molybdoenzyme molybdenum cofactor + GTP <=> Guanylyl molybdenum cofactor + Diphosphate (R11581, EC 2.7.7.77). Catalysed by molybdenum cofactor guanylyltransferase: mobA (IXK98_16545).
- 5-Oxoproline <=> L-Glutamate. ATP + 5-Oxoproline + 2 H2O <=> ADP + Orthophosphate + L-Glutamate (R00251, EC 3.5.2.9). Catalysed by 5-oxoprolinase (ATP-hydrolysing) subunit A: IXK98_07985; 5-oxoprolinase (ATP-hydrolysing) subunit C: IXK98_07975.
- Propanoate <=> Propanoyl-CoA. ATP + Propanoate + CoA <=> AMP + Diphosphate + Propanoyl-CoA (R00925, EC 6.2.1.1, 6.2.1.17). Catalysed by acetyl-CoA synthetase: acs; propionyl-CoA synthetase: IXK98_15670.
- Propanoate <=> Propanoyl-CoA. Acetyl-CoA + Propanoate <=> Acetate + Propanoyl-CoA (R00928, EC 2.8.3.1). Catalysed by propionate CoA-transferase: IXK98_02410.
- Propanoate <=> Propanoyl phosphate. ATP + Propanoate <=> ADP + Propanoyl phosphate (R01353, EC 2.7.2.1). Catalysed by acetate kinase: IXK98_07390, IXK98_18540.
- D-Galactosamine 6-phosphate <=> D-Tagatose 6-phosphate. D-Galactosamine 6-phosphate + H2O <=> D-Tagatose 6-phosphate + Ammonia (R08365, EC 3.5.99.-). Catalysed by D-galactosamine 6-phosphate deaminase/isomerase: IXK98_03640.
- D-Tagatose 6-phosphate <=> D-Tagatose 1,6-bisphosphate. D-Tagatose 6-phosphate + ATP <=> D-Tagatose 1,6-bisphosphate + ADP (R03236, EC 2.7.1.11). Catalysed by 6-phosphofructokinase 1: pfkA.
- D-Tagatose 1,6-bisphosphate <=> D-Glyceraldehyde 3-phosphate. D-Tagatose 1,6-bisphosphate <=> Glycerone phosphate + D-Glyceraldehyde 3-phosphate (R01069, EC 4.1.2.40). Catalysed by tagatose 1,6-diphosphate aldolase GatY/KbaY: IXK98_03610; D-tagatose-1,6-bisphosphate aldolase subunit GatZ/KbaZ: IXK98_03645.
- D-Tagatose 6-phosphate <=> D-Tagatose 1,6-bisphosphate. CTP + D-Tagatose 6-phosphate <=> CDP + D-Tagatose 1,6-bisphosphate (R03237, EC 2.7.1.11). Catalysed by 6-phosphofructokinase 1: pfkA.
- D-Tagatose 6-phosphate <=> D-Tagatose 1,6-bisphosphate. UTP + D-Tagatose 6-phosphate <=> UDP + D-Tagatose 1,6-bisphosphate (R03238, EC 2.7.1.11). Catalysed by 6-phosphofructokinase 1: pfkA.
- D-Tagatose 6-phosphate <=> D-Tagatose 1,6-bisphosphate. ITP + D-Tagatose 6-phosphate <=> IDP + D-Tagatose 1,6-bisphosphate (R03239, EC 2.7.1.11). Catalysed by 6-phosphofructokinase 1: pfkA.
- myo-Inositol 4-phosphate <=> myo-Inositol. myo-Inositol 4-phosphate + H2O <=> myo-Inositol + Orthophosphate (R01186, EC 3.1.3.25). Catalysed by myo-inositol-1(or 4)-monophosphatase: suhB.
- Glycerone <=> Glycerone phosphate. Phosphoenolpyruvate + Glycerone <=> Pyruvate + Glycerone phosphate (R01012, EC 2.7.1.121). Catalysed by phosphoenolpyruvate---glycerone phosphotransferase subunit DhaK: IXK98_05185; phosphoenolpyruvate---glycerone phosphotransferase subunit DhaL: dhaL (IXK98_05190).
- Putrescine <=> Carboxyspermidine. Putrescine + L-Aspartate 4-semialdehyde + NADPH + H+ <=> Carboxyspermidine + H2O + NADP+ (R09079, EC 1.5.1.43). Catalysed by carboxynorspermidine synthase: IXK98_17040.
- Carboxyspermidine <=> Spermidine. Carboxyspermidine <=> Spermidine + CO2 (R09081, EC 4.1.1.96). Catalysed by carboxynorspermidine decarboxylase: nspC.
- 3,4-Dihydroxymandelaldehyde <=> 3,4-Dihydroxyphenylethyleneglycol. 3,4-Dihydroxyphenylethyleneglycol + NAD+ <=> 3,4-Dihydroxymandelaldehyde + NADH + H+ (R04880, EC 1.1.1.1). Catalysed by S-(hydroxymethyl)glutathione dehydrogenase / alcohol dehydrogenase: IXK98_23180; acetaldehyde dehydrogenase / alcohol dehydrogenase: adhE; alcohol dehydrogenase: yiaY (IXK98_06515).
- Creatinine <=> N-Methylhydantoin. Creatinine + H2O <=> N-Methylhydantoin + Ammonia (R02922, EC 3.5.4.21). Catalysed by cytosine/creatinine deaminase: IXK98_06095.
- L-Glutamate 5-semialdehyde <=> L-Glutamate. L-Glutamate 5-semialdehyde + NAD+ + H2O <=> L-Glutamate + NADH + H+ (R00245, EC 1.2.1.88). Catalysed by RHH-type transcriptional regulator, proline utilization regulon repressor / proline dehydrogenase / delta 1-pyrroline-5-carboxylate dehydrogenase: putA.
- 3'-Phosphoadenylyl sulfate <=> Adenylyl sulfate. 3'-Phosphoadenylyl sulfate + H2O <=> Adenylyl sulfate + Orthophosphate (R00508, EC 3.1.3.7). Catalysed by 3'(2'), 5'-bisphosphate nucleotidase: cysQ (IXK98_09165).
- Lactose <=> alpha-D-Glucose + D-Galactose. Lactose + H2O <=> alpha-D-Glucose + D-Galactose (R01678, EC 3.2.1.23). Catalysed by beta-galactosidase: IXK98_11665; evolved beta-galactosidase subunit alpha: ebgA (IXK98_11715); evolved beta-galactosidase subunit beta: IXK98_11710.
- Raffinose <=> Sucrose. Raffinose + H2O <=> D-Galactose + Sucrose (R01103, EC 3.2.1.22). Catalysed by alpha-galactosidase: IXK98_06020; alpha-galactosidase: IXK98_11670, IXK98_13830.
- Raffinose <=> Melibiose. Raffinose + H2O <=> Melibiose + D-Fructose (R02410, EC 3.2.1.26). Catalysed by beta-fructofuranosidase: IXK98_14835.
- Melibiose <=> D-Glucose. Melibiose + H2O <=> D-Galactose + D-Glucose (R01101, EC 3.2.1.22). Catalysed by alpha-galactosidase: IXK98_06020; alpha-galactosidase: IXK98_11670, IXK98_13830.
- Stachyose <=> D-Gal alpha 1->6D-Gal alpha 1->6D-Glucose. Stachyose + H2O <=> D-Gal alpha 1->6D-Gal alpha 1->6D-Glucose + D-Fructose (R03635, EC 3.2.1.26). Catalysed by beta-fructofuranosidase: IXK98_14835.
- D-Gal alpha 1->6D-Gal alpha 1->6D-Glucose <=> D-Galactose. D-Gal alpha 1->6D-Gal alpha 1->6D-Glucose + H2O <=> D-Galactose + Melibiose (R05549, EC 3.2.1.22). Catalysed by alpha-galactosidase: IXK98_06020; alpha-galactosidase: IXK98_11670, IXK98_13830.
- Raffinose <=> Stachyose. Stachyose + H2O <=> Raffinose + D-Galactose (R03634, EC 3.2.1.22). Catalysed by alpha-galactosidase: IXK98_06020; alpha-galactosidase: IXK98_11670, IXK98_13830.
- sn-Glycerol 3-phosphate <=> Glycerone phosphate. sn-Glycerol 3-phosphate + NAD+ <=> Glycerone phosphate + NADH + H+ (R00842, EC 1.1.1.94). Catalysed by glycerol-3-phosphate dehydrogenase (NAD(P)+): gpsA (IXK98_22975).
- sn-Glycerol 3-phosphate <=> Glycerone phosphate. sn-Glycerol 3-phosphate + NADP+ <=> Glycerone phosphate + NADPH + H+ (R00844, EC 1.1.1.94). Catalysed by glycerol-3-phosphate dehydrogenase (NAD(P)+): gpsA.
- sn-Glycerol 3-phosphate <=> Glycerol. ATP + Glycerol <=> ADP + sn-Glycerol 3-phosphate (R00847, EC 2.7.1.30). Catalysed by glycerol kinase: glpK (IXK98_11800).
- sn-Glycerol 3-phosphate <=> Glycerone phosphate. sn-Glycerol 3-phosphate + FAD <=> Glycerone phosphate + FADH2 (R00848, EC 1.1.5.3). Catalysed by glycerol-3-phosphate dehydrogenase: glpD (IXK98_11790), IXK98_14760.
- sn-Glycerol 3-phosphate <=> 1-Acyl-sn-glycerol 3-phosphate. Acyl phosphate + sn-Glycerol 3-phosphate <=> 1-Acyl-sn-glycerol 3-phosphate + Orthophosphate (R12241, EC 2.3.1.275). Catalysed by acyl phosphate:glycerol-3-phosphate acyltransferase: plsY (IXK98_10740).
- 1,2-Diacyl-sn-glycerol <=> Phosphatidate. ATP + 1,2-Diacyl-sn-glycerol <=> ADP + Phosphatidate (R02240, EC 2.7.1.107). Catalysed by diacylglycerol kinase (ATP): IXK98_22450, IXK98_23200.
- N-Acetyl-D-glucosamine 6-phosphate <=> D-Glucosamine 6-phosphate. N-Acetyl-D-glucosamine 6-phosphate + H2O <=> D-Glucosamine 6-phosphate + Acetate (R02059, EC 3.5.1.25). Catalysed by N-acetylglucosamine-6-phosphate deacetylase: nagA (IXK98_05290), nagA (IXK98_12520).
- N-Acetyl-D-glucosamine 6-phosphate <=> N-Acetyl-D-mannosamine 6-phosphate (R02087, EC 5.1.3.9). Catalysed by N-acylglucosamine-6-phosphate 2-epimerase: IXK98_05300.
- N-Acetyl-D-glucosamine 6-phosphate <=> N-Acetylmuramic acid 6-phosphate. (R)-Lactate + N-Acetyl-D-glucosamine 6-phosphate <=> N-Acetylmuramic acid 6-phosphate + H2O (R08555, EC 4.2.1.126). Catalysed by N-acetylmuramic acid 6-phosphate etherase: murQ (IXK98_11335).
- Lactosylceramide <=> Globotriaosylceramide. H2O + Globotriaosylceramide <=> D-Galactose + Lactosylceramide (R05961, EC 3.2.1.22). Catalysed by alpha-galactosidase: IXK98_06020; alpha-galactosidase: IXK98_11670, IXK98_13830.
- Globotriaosylceramide <=> Globoside. H2O + Globoside <=> N-Acetyl-D-galactosamine + Globotriaosylceramide (R05963, EC 3.2.1.52). Catalysed by hexosaminidase: IXK98_03550, IXK98_11045, IXK98_12495.
- GM3 <=> GM2. GM2 + H2O <=> GM3 + N-Acetyl-D-galactosamine (R06004, EC 3.2.1.52). Catalysed by hexosaminidase: IXK98_03550, IXK98_11045, IXK98_12495.
- 4-Deoxy-L-threo-hex-4-enopyranuronate <=> 5-Dehydro-4-deoxy-D-glucuronate (R13196, EC 4.2.99.25). Catalysed by unsaturated pyranuronate lyase: IXK98_14695.
- CDP-diacylglycerol <=> Phosphatidylglycerophosphate. CDP-diacylglycerol + sn-Glycerol 3-phosphate <=> CMP + Phosphatidylglycerophosphate (R01801, EC 2.7.8.5). Catalysed by CDP-diacylglycerol---glycerol-3-phosphate 3-phosphatidyltransferase: pgsA (IXK98_14550).
- Phosphatidylglycerophosphate <=> Phosphatidylglycerol. Phosphatidylglycerophosphate + H2O <=> Phosphatidylglycerol + Orthophosphate (R02029, EC 3.1.3.27). Catalysed by phosphatidylglycerophosphatase A: pgpA (IXK98_20705); phosphatidylglycerophosphatase B: IXK98_04425.
- Cardiolipin <=> Phosphatidylglycerol. 2 Phosphatidylglycerol <=> Cardiolipin + Glycerol (R07390, EC 2.7.8.-). Catalysed by cardiolipin synthase A/B: cls (IXK98_14330).
- Cardiolipin <=> Phosphatidylglycerol. Phosphatidylglycerol + Phosphatidylethanolamine <=> Cardiolipin + Ethanolamine (R11062, EC 2.7.8.-). Catalysed by cardiolipin synthase C: IXK98_02795, family.
- D-Glucose 6-phosphate <=> D-Fructose 6-phosphate (R00771, EC 5.3.1.9). Catalysed by glucose-6-phosphate isomerase: pgi.
- Lactosylceramide <=> Glucosylceramide. Lactosylceramide + H2O <=> Glucosylceramide + D-Galactose (R03355, EC 3.2.1.23). Catalysed by beta-galactosidase: IXK98_11665.
- Lactosylceramide sulfate <=> Gangliotriaosylceramide-II3 sulfate. Gangliotriaosylceramide-II3 sulfate + H2O <=> Lactosylceramide sulfate + N-Acetyl-D-galactosamine (R12963, EC 3.2.1.52). Catalysed by hexosaminidase: IXK98_03550, IXK98_11045, IXK98_12495.
- Glutathione <=> Cys-Gly. Glutathione + H2O <=> Cys-Gly + L-Glutamate (R00494, EC 3.4.19.13). Catalysed by gamma-glutamyltranspeptidase / glutathione hydrolase: ggt (IXK98_23545).
- Cys-Gly <=> Glycine + L-Cysteine. Cys-Gly + H2O <=> L-Cysteine + Glycine (R00899, EC 3.4.11.1, 3.4.11.2, 3.4.11.23, 3.4.13.-). Catalysed by leucyl aminopeptidase: pepA (IXK98_21975); aminopeptidase N: pepN (IXK98_15845); dipeptidase D: IXK98_20775; PepB aminopeptidase: pepB (IXK98_11535).
- Glutathione <=> (5-L-Glutamyl)-L-amino acid. Glutathione + L-Amino acid <=> Cys-Gly + (5-L-Glutamyl)-L-amino acid (R01262, EC 2.3.2.2). Catalysed by gamma-glutamyltranspeptidase / glutathione hydrolase: ggt.
- Glutathione <=> R-S-Glutathione. RX + Glutathione <=> Halide + R-S-Glutathione (R03522, EC 2.5.1.18). Catalysed by glutathione S-transferase: IXK98_01010, IXK98_05230, IXK98_07605, IXK98_23595.
- R-S-Glutathione <=> R-S-Cysteinylglycine. R-S-Glutathione + H2O <=> R-S-Cysteinylglycine + L-Glutamate (R03916, EC 2.3.2.2). Catalysed by gamma-glutamyltranspeptidase / glutathione hydrolase: ggt.
- R-S-Cysteinylglycine <=> S-Substituted L-cysteine. R-S-Cysteinylglycine + H2O <=> S-Substituted L-cysteine + Glycine (R04951, EC 3.4.11.1, 3.4.11.2, 3.4.11.23, 3.4.13.-). Catalysed by leucyl aminopeptidase: pepA; aminopeptidase N: pepN; dipeptidase D: IXK98_20775; PepB aminopeptidase: pepB.
- Glutathione disulfide <=> Glutathione. 2 Glutathione + NADP+ <=> Glutathione disulfide + NADPH + H+ (R00115, EC 1.8.1.7). Catalysed by glutathione reductase (NADPH): gorA (IXK98_23600).
- Glutathione disulfide <=> Glutathione. 2 Glutathione + ROOH <=> Glutathione disulfide + H2O + ROH (R12578, EC 1.11.1.27). Catalysed by glutathione-dependent peroxiredoxin: IXK98_22920.
- 4-Hydroxy-2-oxoglutarate <=> Glyoxylate. 4-Hydroxy-2-oxoglutarate <=> Pyruvate + Glyoxylate (R00470, EC 4.1.3.42). Catalysed by 2-dehydro-3-deoxyphosphogluconate aldolase / (4S)-4-hydroxy-2-oxoglutarate aldolase: IXK98_02685, IXK98_03555, IXK98_14705.
- L-Asparagine <=> L-Aspartate. L-Asparagine + H2O <=> L-Aspartate + Ammonia (R00485, EC 3.5.1.1). Catalysed by L-asparaginase: ansA (IXK98_19120); L-asparaginase / beta-aspartyl-peptidase: IXK98_09805.
- L-Asparagine <=> L-Aspartate. ATP + L-Aspartate + L-Glutamine + H2O <=> AMP + Diphosphate + L-Asparagine + L-Glutamate (R00578, EC 6.3.5.4). Catalysed by asparagine synthase (glutamine-hydrolysing): asnB (IXK98_12505).
- ITP <=> IDP. ITP + H2O <=> IDP + Orthophosphate (R00719, EC 3.6.1.73). Catalysed by inosine/xanthosine triphosphatase: yjjX (IXK98_11395).
- ITP <=> IMP. ITP + H2O <=> IMP + Diphosphate (R00720, EC 3.6.1.66). Catalysed by XTP/dITP diphosphohydrolase: IXK98_10345; nucleoside triphosphate diphosphatase: mazG.
- ITP <=> IDP. ATP + IDP <=> ADP + ITP (R00722, EC 2.7.4.6). Catalysed by nucleoside-diphosphate kinase: ndk.
- Ethanol <=> Acetaldehyde. Ethanol + NAD+ <=> Acetaldehyde + NADH + H+ (R00754, EC 1.1.1.1). Catalysed by S-(hydroxymethyl)glutathione dehydrogenase / alcohol dehydrogenase: IXK98_23180; acetaldehyde dehydrogenase / alcohol dehydrogenase: adhE; alcohol dehydrogenase: yiaY.
- D-Ribose <=> D-Ribose 5-phosphate. ATP + D-Ribose <=> ADP + D-Ribose 5-phosphate (R01051, EC 2.7.1.15). Catalysed by ribokinase: rbsK (IXK98_01830).

The pathway described above: Metabolic pathways - Vibrio europaeus
KEGG pathway veu01100
